Fatty acid oxidation in Salmonella enterica subsp enterica serovar Enteritidis str 77 2659
Subsystem of AGORA2 Salmonella enterica subsp enterica serovar Enteritidis str 77 2659, a genome-scale metabolic model of Salmonella enterica subsp enterica serovar Enteritidis str 77 2659, version 2.01. It holds 10 reactions and 7 genes.

reaction | equation | compartment | EC | gene rule | PMID
acetyl-CoA C-acyltransferase (butanoyl-CoA) (r) | Acetyl-CoA + Butanoyl-CoA ⇌ 3-Oxohexanoyl-CoA + Coenzyme A | cytosol | 2.3.1.16 | (SEEE2659_RS40275 or SEEE2659_RS37670) or (SEEE2659_RS37670 or SEEE2659_RS40275 or SEEE2659_RS35295) | -
acetyl-CoA C-acyltransferase (hexanoyl-CoA) (r) | Acetyl-CoA + Hexanoyl-CoA (n-C6:0CoA) ⇌ 3-Oxooctanoyl-CoA + Coenzyme A | cytosol | 2.3.1.16 | SEEE2659_RS37670 or SEEE2659_RS40275 | -
acetyl-CoA C-acyltransferase (octanoyl-CoA) (r) | Acetyl-CoA + Octanoyl-CoA (n-C8:0CoA) ⇌ 3-Oxodecanoyl-CoA + Coenzyme A | cytosol | 2.3.1.16 | SEEE2659_RS37670 or SEEE2659_RS40275 | -
acetyl-CoA C-acyltransferase (decanoyl-CoA) (r) | Acetyl-CoA + Decanoyl-CoA (n-C10:0CoA) ⇌ 3-Oxododecanoyl-CoA + Coenzyme A | cytosol | 2.3.1.16 | SEEE2659_RS37670 or SEEE2659_RS40275 | -
acetyl-CoA C-acyltransferase (dodecanoyl-CoA) (r) | Acetyl-CoA + Dodecanoyl-CoA (n-C12:0CoA) ⇌ 3-Oxotetradecanoyl-CoA + Coenzyme A | cytosol | 2.3.1.16 | SEEE2659_RS37670 or SEEE2659_RS40275 | -
acetyl-CoA C-acyltransferase (tetradecanoyl-CoA) (r) | Acetyl-CoA + Tetradecanoyl-CoA (n-C14:0CoA) ⇌ 3-oxopalmitoyl-CoA(4-) + Coenzyme A | cytosol | 2.3.1.16 | SEEE2659_RS37670 or SEEE2659_RS40275 | -
Acetyl Coenzyme A Acp Transacylase | acyl carrier protein + Acetyl-CoA ⇌ Acetyl-ACP + Coenzyme A | cytosol | 2.3.1.38 | SEEE2659_RS41735 and SEEE2659_RS41755 | -
Butyrobetainyl-CoA conversion to crotonobetainyl-CoA | gamma-butyrobetainyl-CoA + Nicotinamide adenine dinucleotide ⇌ crotonobetainyl-CoA + proton + Nicotinamide adenine dinucleotide - reduced | cytosol | - | - | -
crotonobetainyl-CoA: carnitine CoA transferase | L-Carnitine + crotonobetainyl-CoA ⇌ L-Carnitinyl-CoA + crotonobetaine | cytosol | 2.8.3.21 | SEEE2659_RS33405 | -
Malonyl Coenzyme A-Acp Transacylase | acyl carrier protein + Malonyl-CoA ⇌ Coenzyme A + Malonyl-[acyl-carrier protein] | cytosol | 2.3.1.85 | SEEE2659_RS41750 | -